Cardiolipin Biosynthesis CL(14:0/18:1(9Z)/20:2(11Z,14Z)/22:5(4Z,7Z,10Z,13Z,16Z)) (SMP0661491)

Organism: Rattus norvegicus
Category: Metabolite Pathway / Metabolic
Propagated by homology from SMP0220973

Description:
Cardiolipin (CL) is an important component of the inner mitochondrial membrane where it constitutes about 20% of the total lipid composition. It is essential for the optimal function of numerous enzymes that are involved in mitochondrial energy metabolism (Wikipedia). Cardiolipin biosynthesis occurs mainly in the mitochondria, but there also exists an alternative synthesis route for CDP-diacylglycerol that takes place in the endoplasmic reticulum. This second route may supplement this pathway. All membrane-localized enzymes are coloured dark green in the image. First, dihydroxyacetone phosphate (or glycerone phosphate) from glycolysis is used by the cytosolic enzyme glycerol-3-phosphate dehydrogenase [NAD(+)] to synthesize sn-glycerol 3-phosphate. Second, the mitochondrial outer membrane enzyme glycerol-3-phosphate acyltransferase esterifies an acyl-group to the sn-1 position of sn-glycerol 3-phosphate to form 1-acyl-sn-glycerol 3-phosphate (lysophosphatidic acid or LPA). Third, the enzyme 1-acyl-sn-glycerol-3-phosphate acyltransferase converts LPA into phosphatidic acid (PA or 1,2-diacyl-sn-glycerol 3-phosphate) by esterifying an acyl-group to the sn-2 position of the glycerol backbone. PA is then transferred to the inner mitochondrial membrane to continue cardiolipin synthesis. Fourth, magnesium-dependent phosphatidate cytidylyltransferase catalyzes the conversion of PA into CDP-diacylglycerol. Fifth, CDP-diacylglycerol--glycerol-3-phosphate 3-phosphatidyltransferase synthesizes phosphatidylglycerophosphate (PGP). Sixth, phosphatidylglycerophosphatase and protein-tyrosine phosphatase dephosphorylates PGP to form phosphatidylglycerol (PG). Last, cardiolipin synthase catalyzes the synthesis of cardiolipin by transferring a phosphatidyl group from a second CDP-diacylglycerol to PG. It requires a divalent metal cation cofactor.

References:
PMID 15057822, PMID 22673903, PMID 15489334, PMID 15632090